Ubiquinone and other terpenoid-quinone biosynthesis in Yersinia pseudotuberculosis YPIII
Subsystem of AGORA 1.03 Yersinia pseudotuberculosis YPIII, a genome-scale metabolic model of Yersinia pseudotuberculosis YPIII. It holds 25 reactions and 20 genes.

- 2-Octaprenyl-3-methyl-6-methoxy-1,4-benzoquinone + NADPH + O2 -> H2O + NADP+ + 2-Octaprenyl-3-methyl-5-hydroxy-6-methoxy-1,4-benzoquinone in the cytosol. oxidoreductase, encoded by g.1842.peg.2247.
- S-Adenosyl-L-methionine + 2-Octaprenyl-3-methyl-5-hydroxy-6-methoxy-1,4-benzoquinone <-> S-Adenosyl-L-homocysteine + Ubiquinone-8 in the cytosol. 3-demethylubiquinone-9 3-o-methyltransferase, encoded by g.1842.peg.2900.
- 2-Demethylmenaquinol 8 + S-Adenosyl-L-methionine -> S-Adenosyl-L-homocysteine + H+ + Menaquinol 8 in the cytosol. S-adenosylmethione:2-demthylmenaquinole methyltransferase (menaquinone 8) (EC 2.1.1.163), encoded by 502800.3.peg.3894.
- chorismate -> 4-hydroxybenzoate + pyruvate in the cytosol. Chorismate pyruvate lyase (EC 4.1.3.40), encoded by 502800.3.peg.3815.
- 4-hydroxybenzoate + all-trans-Octaprenyl diphosphate -> 3-Octaprenyl-4-hydroxybenzoate + Diphosphate in the cytosol. Hydroxybenzoate octaprenyltransferase (EC 2.5.1.39), encoded by 502800.3.peg.3814.
- 3-Octaprenyl-4-hydroxybenzoate + H+ -> 2-Octaprenylphenol + CO2 in the cytosol. Octaprenyl-hydroxybenzoate decarboxylase (EC 4.1.1.98), encoded by 502800.3.peg.3885.
- 2-Octaprenylphenol + H+ + NADPH + O2 -> 2-Octaprenyl-6-hydroxyphenol + H2O + NADP+ in the cytosol. R04987, encoded by g.1842.peg.3834.
- 2-Octaprenyl-6-hydroxyphenol + S-Adenosyl-L-methionine -> 2-Octaprenyl-6-methoxyphenol + S-Adenosyl-L-homocysteine + H+ in the cytosol. 2-octaprenyl-6-hydroxyphenol methylase (EC 2.1.1.222), encoded by 502800.3.peg.2809.
- 2-Octaprenyl-6-methoxyphenol + O2 -> 2-Octaprenyl-6-methoxy-1,4-benzoquinone + H2O in the cytosol. 2-octaprenyl-6-methoxyphenol hydroxylase, encoded by g.1842.peg.4266.
- 2-Octaprenyl-6-methoxyphenol + 2 ATP + 3 H2O + NAD+ -> 2-Octaprenyl-6-methoxy-1,4-benzoquinol + 2 ADP + 3 H+ + NADH + 2 phosphate in the cytosol. 2-octaprenyl-6-methoxyphenol hydroxylase (anaerobic), no gene assigned.
- 2-Octaprenyl-6-methoxy-1,4-benzoquinol + S-Adenosyl-L-methionine -> 2-Octaprenyl-3-methyl-6-methoxy- 1,4-benzoquinol + S-Adenosyl-L-homocysteine + H+ in the cytosol. 2-Octaprenyl-6-methoxy-benzoquinol methylase (EC 2.1.1.201), encoded by 502800.3.peg.3894.
- 2-Octaprenyl-3-methyl-6-methoxy- 1,4-benzoquinol + 0.5 O2 -> 2-Octaprenyl-3-methyl-5-hydroxy-6-methoxy-1,4-benzoquinol in the cytosol. 2-Octaprenyl-3-methyl-6-methoxy-1,4-benzoquinol hydroxylase, encoded by 502800.3.peg.852.
- 2-Octaprenyl-3-methyl-5-hydroxy-6-methoxy-1,4-benzoquinol + S-Adenosyl-L-methionine -> S-Adenosyl-L-homocysteine + H+ + Ubiquinol-8 in the cytosol. 3-Dimethylubiquinonol 3-methyltransferase (EC 2.1.1.64), encoded by 502800.3.peg.2809.
- 2-Octaprenyl-3-methyl-6-methoxy- 1,4-benzoquinol + 2 ATP + 3 H2O + NAD+ -> 2-Octaprenyl-3-methyl-5-hydroxy-6-methoxy-1,4-benzoquinol + 2 ADP + 3 H+ + NADH + 2 phosphate in the cytosol. 2-Octaprenyl-3-methyl-6-methoxy-1,4-benzoquinol hydroxylase (anaerobic), no gene assigned.
- 2-Octaprenylphenol + 0.5 O2 -> 2-Octaprenyl-6-hydroxyphenol in the cytosol. 2-Octaprenylphenol hydroxylase, encoded by 502800.3.peg.3892.
- 2-Octaprenylphenol + 2 ATP + 3 H2O + NAD+ -> 2-Octaprenyl-6-hydroxyphenol + 2 ADP + 3 H+ + NADH + 2 phosphate in the cytosol. 2-Octaprenylphenol hydroxylase (anaerobic), no gene assigned.
- chorismate <-> Isochorismate in the cytosol. isochorismate synthase (EC 5.4.4.2), encoded by 502800.3.peg.1567.
- 2-Oxoglutarate + H+ + Isochorismate -> 2-Succinyl-5-enolpyruvyl-6-hydroxy-3-cyclohexene-1-carboxylate + CO2 in the cytosol. 2-succinyl-5-enolpyruvyl-6-hydroxy-3-cyclohexene-1-carboxylic-acid synthase, encoded by 502800.3.peg.1568.
- 2-Succinyl-5-enolpyruvyl-6-hydroxy-3-cyclohexene-1-carboxylate -> 2-Succinyl-6-hydroxy-2,4-cyclohexadiene-1-carboxylate + pyruvate in the cytosol. 2-succinyl-6-hydroxy-2,4-cyclohexadiene-1-carboxylate synthase (EC 4.2.99.20), encoded by 502800.3.peg.1569.
- 2-Succinyl-6-hydroxy-2,4-cyclohexadiene-1-carboxylate -> H2O + o-Succinylbenzoate in the cytosol. O-succinylbenzoate-CoA synthase (EC 4.2.1.113), encoded by 502800.3.peg.1571.
- ATP + CoA + o-Succinylbenzoate -> AMP + Diphosphate + O-Succinylbenzoyl-CoA in the cytosol. o-succinylbenzoate-CoA ligase (EC 6.2.1.26), encoded by 502800.3.peg.1572.
- H+ + O-Succinylbenzoyl-CoA -> 1,4-Dihydroxy-2-naphthoyl-CoA + H2O in the cytosol. 1,4-dihydroxy-2-naphthoyl-CoA synthase, encoded by 502800.3.peg.1570.
- 1,4-Dihydroxy-2-naphthoyl-CoA + H2O -> CoA + 1,4-Dihydroxy-2-naphthoate + H+ in the cytosol. 1,4-dihydroxy-2-naphthoyl-CoA hydrolase, encoded by 502800.3.peg.1823.
- 1,4-Dihydroxy-2-naphthoate + all-trans-Octaprenyl diphosphate -> 2-Demethylmenaquinone 8 + CO2 + H+ + Diphosphate in the cytosol. 1,4-dihydroxy-2-naphthoate octaprenyltransferase, encoded by 502800.3.peg.4050.
- O-Succinylbenzoyl-CoA -> CoA + 1,4-Dihydroxy-2-naphthoate in the cytosol. naphthoate synthase (EC 4.1.3.36), encoded by g.1842.peg.451.